Heme synthesis in Escherichia coli DEC8B
Subsystem of AGORA2 Escherichia coli DEC8B, a genome-scale metabolic model of Escherichia coli DEC8B, version 2.01. It holds 9 reactions and 10 genes.

1. Ferrochelatase, Cytosol
   Fe2+ + Protoporphyrin -> 2 H+ + Protoheme  (cytosol)
   Genes: ECDEC8B_RS22505

2. Heme O synthase, EC 2.5.1.-
   Farnesyl diphosphate + H2O + Protoheme -> Heme O + Diphosphate  (cytosol)
   Genes: ECDEC8B_RS22740

3. glutamate-1-semialdehyde aminotransferase, EC 5.4.3.8
   L-Glutamate 1-semialdehyde <-> 5-Amino-4-oxopentanoate  (cytosol)
   Genes: ECDEC8B_RS24005

4. Porphobilinogen Synthase, EC 4.2.1.24
   2 5-Amino-4-oxopentanoate -> 2 H2O + H+ + Porphobilinogen  (cytosol)
   Genes: ECDEC8B_RS23020

5. Hydroxymethylbilane Synthase, EC 2.5.1.61, 4.3.1.8
   H2O + 4 Porphobilinogen -> Hydroxymethylbilane + 4 Ammonium  (cytosol)
   Genes: ECDEC8B_RS03570

6. Uroporphyrinogen-Iii Synthase, EC 4.2.1.75
   Hydroxymethylbilane -> H2O + Uroporphyrinogen III  (cytosol)
   Genes: ECDEC8B_RS03575 or (ECDEC8B_RS23175 or WP_001275861.1)

7. Uroporphyrinogen Decarboxylase (Uroporphyrinogen Iii), EC 4.1.1.37
   4 H+ + Uroporphyrinogen III -> 4 CO2 + Coproporphyrinogen III  (cytosol)
   Genes: ECDEC8B_RS06465

8. Coproporphyrinogen Oxidase (O2 Required), EC 1.3.3.3
   Coproporphyrinogen III + 2 H+ + O2 -> 2 CO2 + 2 H2O + Protoporphyrinogen IX  (cytosol)
   Genes: ECDEC8B_RS10125

9. uroporphyrinogen decarboxylase (uroporphyrinogen I), EC 4.1.1.37
   UroporphyrinogenI + 4 H+ -> 4 CO2 + Coproporphyrinogen I  (cytosol)
   Genes: ECDEC8B_RS06465

Genes: ECDEC8B_RS10125, ECDEC8B_RS22505, ECDEC8B_RS24005, ECDEC8B_RS22740, ECDEC8B_RS03570, ECDEC8B_RS23020, ECDEC8B_RS03575, ECDEC8B_RS23175, WP_001275861.1, ECDEC8B_RS06465